Pentose phosphate pathway in Achromobacter xylosoxidans
Subsystem of Achromobacter xylosoxidans GCA_034078005.1 (cristalzucsd/Achromobacter_xylosoxidans), a genome-scale metabolic model of Achromobacter xylosoxidans. It holds 11 reactions and 11 genes.
The model file names no subsystems; reactions are grouped by the subsystem or pathway that their identifiers have in BiGG, VMH, KEGG or MetaCyc, so a group may be only a fragment of its pathway.

1. Sedoheptulose 1,7-bisphosphate D-glyceraldehyde-3-phosphate-lyase, EC 4.1.2.13
   Sedoheptulose 1,7-bisphosphate <-> Dihydroxyacetone phosphate + D-Erythrose 4-phosphate  (cytoplasm)
   Genes: G_WPQ37922__46__1 [WPQ37922.1]
   Rhea 30167, 30170; KEGG R01829; MetaNetX MNXR99461

2. Transaldolase, EC 2.2.1.2
   Glyceraldehyde 3-phosphate + Sedoheptulose 7-phosphate <-> D-Erythrose 4-phosphate + D-Fructose 6-phosphate  (cytoplasm)
   Genes: G_WPQ37819__46__1 [WPQ37819.1] or G_WPQ37819__46__1 [WPQ37819.1]
   Rhea 17056, 17055; KEGG R01827; MetaNetX MNXR104715

3. Transketolase, EC 2.2.1.1
   D-Xylulose 5-phosphate + D-Erythrose 4-phosphate <-> Glyceraldehyde 3-phosphate + D-Fructose 6-phosphate  (cytoplasm)
   Genes: (G_WPQ37241__46__1 [WPQ37241.1] and G_WPQ38319__46__1 [WPQ38319.1]) or G_WPQ37968__46__1 [WPQ37968.1]
   Rhea 27627, 27628; KEGG R01830; MetaNetX MNXR104869

4. Transketolase, EC 2.2.1.1
   Alpha-D-Ribose 5-phosphate + D-Xylulose 5-phosphate <-> Glyceraldehyde 3-phosphate + Sedoheptulose 7-phosphate  (cytoplasm)
   Genes: G_WPQ37968__46__1 [WPQ37968.1] or G_WPQ38319__46__1 [WPQ38319.1] or G_WPQ37968__46__1 [WPQ37968.1]
   MetaNetX MNXR104868

5. Ribose-5-phosphate isomerase, EC 5.3.1.6
   Alpha-D-Ribose 5-phosphate <-> D-Ribulose 5-phosphate  (cytoplasm)
   Genes: G_WPQ34979__46__1 [WPQ34979.1]
   MetaNetX MNXR104084

6. Ribulose 5-phosphate 3-epimerase, EC 5.1.3.1
   D-Ribulose 5-phosphate <-> D-Xylulose 5-phosphate  (cytoplasm)
   Genes: G_WPQ33357__46__1 [WPQ33357.1]
   Rhea 13677, 13680; KEGG R01529; MetaNetX MNXR104083

7. Glucose 6-phosphate dehydrogenase, EC 1.1.1.363, 1.1.1.49
   NADP+ + D-Glucose 6-phosphate <-> H+ + 6-phospho-D-glucono-1,5-lactone + NADPH  (cytoplasm)
   Genes: G_WPQ35014__46__1 [WPQ35014.1]
   Rhea 15842, 15843; KEGG R00835; MetaNetX MNXR99907

8. 6-phosphogluconolactonase, EC 3.1.1.31
   H2O + 6-phospho-D-glucono-1,5-lactone -> H+ + 6-Phospho-D-gluconate  (cytoplasm)
   Genes: G_WPQ37597__46__1 [WPQ37597.1]
   Rhea 12559, 12556; KEGG R02035; MetaNetX MNXR102539

9. 6-phosphogluconate dehydratase, EC 4.2.1.12
   6-Phospho-D-gluconate -> H2O + 2-Dehydro-3-deoxy-D-gluconate 6-phosphate  (cytoplasm)
   Genes: G_WPQ33842__46__1 [WPQ33842.1]
   Rhea 17280, 17278; KEGG R02036; MetaNetX MNXR97898

10. 2-dehydro-3-deoxy-phosphogluconate aldolase, EC 4.1.2.14, 4.1.2.55
   2-Dehydro-3-deoxy-D-gluconate 6-phosphate -> Glyceraldehyde 3-phosphate + Pyruvate  (cytoplasm)
   Genes: G_WPQ34016__46__1 [WPQ34016.1]
   Rhea 17092, 17091; KEGG R05605; MetaNetX MNXR97897

11. Phosphogluconate dehydrogenase, EC 1.1.1.44, 1.1.1.351
   6-Phospho-D-gluconate + NADP+ -> D-Ribulose 5-phosphate + NADPH + CO2  (cytoplasm)
   Rhea 10116, 10117; KEGG R01528; MetaNetX MNXR100389

Genes: G_WPQ34016__46__1, G_WPQ33357__46__1, G_WPQ37819__46__1, G_WPQ37968__46__1, G_WPQ38319__46__1, G_WPQ33842__46__1, G_WPQ37922__46__1, G_WPQ37241__46__1, G_WPQ34979__46__1, G_WPQ35014__46__1, G_WPQ37597__46__1